B_fragilis_HM_712 (behzadk/ParaGEM): Folate Metabolism
Organism: an organism or community that the file does not name
12 reactions and 10 genes.
The model file names no subsystems; reactions are grouped by the subsystem or pathway that their identifiers have in BiGG, VMH, KEGG or MetaCyc, so a group may be only a fragment of its pathway.

reaction | equation | compartment | EC | gene rule | PMID
AKP1: Alkaline phosphatase  Dihydroneopterin | 2-Amino-4-hydroxy-6-(erythro-1,2,3-trihydroxypropyl)dihydropteridine triphosphate + 3 H2O → Dihydroneopterin + 2 H+ + 3 Phosphate | cytosol | 3.1.3.1 | EIY53249_1 | -
FTCD: Formimidoyltransferase cyclodeaminase reversible | 2 H+ + 5forthf c → 5,10-Methenyltetrahydrofolate + Ammonium | cytosol | 4.3.1.4 | - | -
MTHFC: Methenyltetrahydrofolate cyclohydrolase | H2O + 5,10-Methenyltetrahydrofolate ⇌ 10-Formyltetrahydrofolate + H+ | cytosol | 3.5.4.9 | EIY42227_1 or EIY45519_1 or EIY47808_1 | -
MTHFD: Methylenetetrahydrofolate dehydrogenase (NADP) | 5,10-Methylenetetrahydrofolate + NADP+ ⇌ 5,10-Methenyltetrahydrofolate + NADPH | cytosol | 1.5.1.5 | EIY45519_1 | -
THFAT: Tetrahydrofolate aminomethyltransferase | H2O + 5,10-Methenyltetrahydrofolate → 5-Formyltetrahydrofolate + H+ | cytosol | 2.1.2.10 | EIY47810_1 | -
FTHFCL: 5 formethyltetrahydrofolate cyclo ligase | 5-Formyltetrahydrofolate + ATP → ADP + 5,10-Methenyltetrahydrofolate + Phosphate | cytosol | 6.3.3.2 | EIY51073_1 | -
GLUFT: 5-Formyltetrahydrofolate | 5-Formyltetrahydrofolate + L-Glutamate + H+ → 5,6,7,8-Tetrahydrofolate + N-Formyl-L-glutamate | cytosol | 2.1.2.5 | EIY42225_1 | -
FTHFLi: Formate-tetrahydrofolate ligase | ATP + Formate + 5,6,7,8-Tetrahydrofolate → 10-Formyltetrahydrofolate + ADP + Phosphate | cytosol | 6.3.4.3 | EIY45519_1 or EIY47808_1 | -
GLUFORT: Formimidoyltransferase cyclodeaminase | L-Glutamate + 5forthf c ⇌ H+ + 5,6,7,8-Tetrahydrofolate + N-Formimidoyl-L-glutamate | cytosol | 4.3.1.4 | EIY42225_1 | -
GLYCL: Glycine Cleavage System | Glycine + NAD+ + 5,6,7,8-Tetrahydrofolate → CO2 + 5,10-Methylenetetrahydrofolate + NADH + Ammonium | cytosol | 2.1.2.10 | EIY42476_1 | -
MTHFR3: 5 10 methylenetetrahydrofolatereductase  NADPH | 2 H+ + 5,10-Methylenetetrahydrofolate + NADPH → 5-Methyltetrahydrofolate + NADP+ | cytosol | 1.5.1.20 | EIY40996_1 or EIY44370_1 | -
GCALDD: Glycolaldehyde dehydrogenase | Glycolaldehyde + H2O + NAD+ → Glycolate + 2 H+ + NADH | cytosol | 1.2.1.21 | - | -